One subsystem of Lactobacillus aviarius strain UMNLAv1 (Tjmoutinho/Lactobacillus), a genome-scale metabolic model of Ligilactobacillus aviarius: 21 reactions and 25 genes.
The model file names no subsystems; reactions are grouped by the subsystem or pathway that their identifiers have in BiGG, VMH, KEGG or MetaCyc, so a group may be only a fragment of its pathway.

- Oxaloacetate + ITP ⇌ CO2 + Phosphoenolpyruvate + IDP in the cytosol. ITP:oxaloacetate carboxy-lyase (adding ITP; phosphoenolpyruvate-forming) (EC 4.1.1.32), encoded by 1606__SBML_DOT5SBML_DOT__peg_._1458.
- ATP + Pyruvate ⇌ ADP + Phosphoenolpyruvate + H+ in the cytosol. ATP:pyruvate 2-O-phosphotransferase (EC 2.7.1.40), encoded by 1606__SBML_DOT5SBML_DOT__peg_._1391.
- 2-Phospho-D-glycerate ⇌ H2O + Phosphoenolpyruvate in the cytosol. 2-phospho-D-glycerate hydro-lyase (phosphoenolpyruvate-forming) (EC 4.2.1.11), encoded by 1606__SBML_DOT5SBML_DOT__peg_._1139 or 1606__SBML_DOT5SBML_DOT__peg_._903.
- H2O + Salicin-6P → beta-D-Glucose 6-phosphate + Saligenin in the cytosol. Salicin 6-phosphate glucohydrolase (EC 3.2.1.86), encoded by 1606__SBML_DOT5SBML_DOT__peg_._180 or 1606__SBML_DOT5SBML_DOT__peg_._180.
- beta-D-Glucose 6-phosphate ⇌ D-fructose-6-phosphate in the cytosol. beta-D-Glucose 6-phosphate ketol-isomerase (EC 5.3.1.9), encoded by 1606__SBML_DOT5SBML_DOT__peg_._813.
- ATP + beta-D-Glucose ⇌ ADP + H+ + beta-D-Glucose 6-phosphate in the cytosol. ATP:beta-D-glucose 6-phosphotransferase (EC 2.7.1.1, 2.7.1.2), encoded by 1606__SBML_DOT5SBML_DOT__peg_._1467.
- D-glucose-6-phosphate ⇌ beta-D-Glucose 6-phosphate in the cytosol. alpha-D-Glucose 6-phosphate ketol-isomerase (EC 5.1.3.15, 5.3.1.9), encoded by 1606__SBML_DOT5SBML_DOT__peg_._813.
- NAD + Phosphate + Glyceraldehyde3-phosphate ⇌ NADH + H+ + 1,3-Bisphospho-D-glycerate in the cytosol. D-Glyceraldehyde-3-phosphate:NAD+ oxidoreductase(phosphorylating) (EC 1.2.1.12, 1.2.1.59), encoded by 1606__SBML_DOT5SBML_DOT__peg_._1104 or 1606__SBML_DOT5SBML_DOT__peg_._1122 or 1606__SBML_DOT5SBML_DOT__peg_._449 or 1606__SBML_DOT5SBML_DOT__peg_._900 or 1606__SBML_DOT5SBML_DOT__peg_._948.
- ATP + 3-Phosphoglycerate ⇌ ADP + 1,3-Bisphospho-D-glycerate in the cytosol. ATP:3-phospho-D-glycerate 1-phosphotransferase (EC 2.7.2.3), encoded by 1606__SBML_DOT5SBML_DOT__peg_._901.
- H+ + 1,3-Bisphospho-D-glycerate ⇌ DPG in the cytosol. 3-phospho-D-glycerate 1,2-phosphomutase (EC 5.4.2.1, 5.4.2.4), encoded by 1606__SBML_DOT5SBML_DOT__peg_._822.
- Oxaloacetate + GTP → CO2 + GDP + Phosphoenolpyruvate in the cytosol. GTP:oxaloacetate carboxy-lyase (adding GTP;phosphoenolpyruvate-forming) (EC 4.1.1.32), encoded by 1606__SBML_DOT5SBML_DOT__peg_._1458.
- NAD + L-Lactate ⇌ NADH + Pyruvate + H+ in the cytosol. (S)-Lactate:NAD+ oxidoreductase (EC 1.1.1.27), encoded by 1606__SBML_DOT5SBML_DOT__peg_._1345 or 1606__SBML_DOT5SBML_DOT__peg_._1345.
- Pyruvate + TPP + H+ → CO2 + 2-Hydroxyethyl-ThPP in the cytosol. pyruvate:thiamin diphosphate acetaldehydetransferase (decarboxylating) (EC 1.2.4.1, 2.2.1.6, 4.1.1.1), encoded by 1606__SBML_DOT5SBML_DOT__peg_._181 or (1606__SBML_DOT5SBML_DOT__peg_._1433 and 1606__SBML_DOT5SBML_DOT__peg_._1434) or 1606__SBML_DOT5SBML_DOT__peg_._181.
- Lipoamide + 2-Hydroxyethyl-ThPP ⇌ TPP + S-Acetyldihydrolipoamide in the cytosol. 2-(alpha-Hydroxyethyl)thiamine diphosphate:lipoamide (EC 1.2.4.1), encoded by 1606__SBML_DOT5SBML_DOT__peg_._1433 and 1606__SBML_DOT5SBML_DOT__peg_._1434.
- TPP + Acetaldehyde ⇌ 2-Hydroxyethyl-ThPP in the cytosol. rxn00544 (EC 4.1.1.1), encoded by 1606__SBML_DOT5SBML_DOT__peg_._181 or 1606__SBML_DOT5SBML_DOT__peg_._181.
- Acetyl-CoA + Dihydrolipoamide ⇌ CoA + S-Acetyldihydrolipoamide in the cytosol. acetyl-CoA:enzyme N6-(dihydrolipoyl)lysine S-acetyltransferase (EC 2.3.1.12), encoded by 1606__SBML_DOT5SBML_DOT__peg_._1432.
- Glyceraldehyde3-phosphate ⇌ Glycerone-phosphate in the cytosol. D-glyceraldehyde-3-phosphate aldose-ketose-isomerase (EC 5.3.1.1), encoded by 1606__SBML_DOT5SBML_DOT__peg_._902.
- H2O + Arbutin-6P → Quinol + beta-D-Glucose 6-phosphate in the cytosol. Arbutin 6-phosphate glucohydrolase (EC 3.2.1.86), encoded by 1606__SBML_DOT5SBML_DOT__peg_._180 or 1606__SBML_DOT5SBML_DOT__peg_._180.
- 2-Phospho-D-glycerate ⇌ 3-Phosphoglycerate in the cytosol. 2-Phospho-D-glycerate 2,3-phosphomutase (EC 5.4.2.1, 5.4.2.11, 5.4.2.12), encoded by 1606__SBML_DOT5SBML_DOT__peg_._1259 or 1606__SBML_DOT5SBML_DOT__peg_._333 or 1606__SBML_DOT5SBML_DOT__peg_._761.
- Glucose-1-phosphate ⇌ D-glucose-6-phosphate in the cytosol. alpha-D-Glucose 1-phosphate 1,6-phosphomutase (EC 5.4.2.2, 5.4.2.5), encoded by 1606__SBML_DOT5SBML_DOT__peg_._20.
- D-Glucose ⇌ beta-D-Glucose in the cytosol. D-glucose 1-epimerase (EC 5.1.3.3), encoded by 1606__SBML_DOT5SBML_DOT__peg_._765.

Genes: 1606__SBML_DOT5SBML_DOT__peg_._1433, 1606__SBML_DOT5SBML_DOT__peg_._1434, 1606__SBML_DOT5SBML_DOT__peg_._1458, 1606__SBML_DOT5SBML_DOT__peg_._181, 1606__SBML_DOT5SBML_DOT__peg_._1391, 1606__SBML_DOT5SBML_DOT__peg_._180, 1606__SBML_DOT5SBML_DOT__peg_._1104, 1606__SBML_DOT5SBML_DOT__peg_._1122, 1606__SBML_DOT5SBML_DOT__peg_._449, 1606__SBML_DOT5SBML_DOT__peg_._900, 1606__SBML_DOT5SBML_DOT__peg_._948, 1606__SBML_DOT5SBML_DOT__peg_._813, 1606__SBML_DOT5SBML_DOT__peg_._1345, 1606__SBML_DOT5SBML_DOT__peg_._902, 1606__SBML_DOT5SBML_DOT__peg_._1432, 1606__SBML_DOT5SBML_DOT__peg_._1467, 1606__SBML_DOT5SBML_DOT__peg_._901, 1606__SBML_DOT5SBML_DOT__peg_._1259, 1606__SBML_DOT5SBML_DOT__peg_._333, 1606__SBML_DOT5SBML_DOT__peg_._761, 1606__SBML_DOT5SBML_DOT__peg_._1139, 1606__SBML_DOT5SBML_DOT__peg_._903, 1606__SBML_DOT5SBML_DOT__peg_._822, 1606__SBML_DOT5SBML_DOT__peg_._20, 1606__SBML_DOT5SBML_DOT__peg_._765

Subsystem: Glycolysis / Gluconeogenesis